One subsystem of Lactobacillus rhamnosus 2166 (Tjmoutinho/Lactobacillus), a genome-scale metabolic model of Lacticaseibacillus rhamnosus: 3 reactions and 6 genes.
The model file names no subsystems; reactions are grouped by the subsystem or pathway that their identifiers have in BiGG, VMH, KEGG or MetaCyc, so a group may be only a fragment of its pathway.

- Sedoheptulose 1,7-bisphosphate <-> Glycerone-phosphate + D-Erythrose4-phosphate in the cytosol. Sedoheptulose 1,7-bisphosphate D-glyceraldehyde-3-phosphate-lyase (EC 4.1.2.-, 4.1.2.13), encoded by 1381116_._3_._peg_._2289 or 1381116_._3_._peg_._2655 or 1381116_._3_._peg_._2913 or 1381116_._3_._peg_._357.
- H2O + Sedoheptulose 1,7-bisphosphate -> Phosphate + Sedoheptulose7-phosphate in the cytosol. Sedoheptulose 1,7-bisphosphate 1-phosphohydrolase (EC 3.1.3.11, 3.1.3.37), encoded by 1381116_._3_._peg_._2796.
- Phosphate + D-fructose-6-phosphate -> H2O + Acetylphosphate + D-Erythrose4-phosphate in the cytosol. D-fructose-6-phosphate D-erythrose-4-phosphate-lyase (adding phosphate; acetyl-phosphate-forming) (EC 4.1.2.22), encoded by 1381116_._3_._peg_._908.

Genes: 1381116_._3_._peg_._2289, 1381116_._3_._peg_._2655, 1381116_._3_._peg_._2913, 1381116_._3_._peg_._357, 1381116_._3_._peg_._2796, 1381116_._3_._peg_._908

Subsystem: Carbon fixation in photosynthetic organisms